One subsystem of Path2Models BMID000000141897, a genome-scale metabolic model of Halogeometricum borinquense (strain ATCC 700274 / DSM 11551 / JCM 10706 / PR3): 2 reactions and 9 genes.
The model assigns no subsystems; reactions are grouped by the KEGG pathway of their KEGG reaction, so a group may be only a fragment of its pathway. Arrows are two-way because the pipeline did not curate directions.

1. L-Phenylalanine:2-oxoglutarate aminotransferase, EC 2.6.1.1, 2.6.1.24, 2.6.1.42, 2.6.1.5, 2.6.1.57, 2.6.1.58, 2.6.1.60, 2.6.1.7, 2.6.1.9
   2-oxoglutarate + L-phenylalanine ⇌ keto-phenylpyruvate + L-glutamate  (intracellular)
   Genes: hisC [Hbor_19300] or HBOR_RS07810 [Hbor_16150] or HBOR_RS10385 [Hbor_21520] or HBOR_RS16960 [Hbor_35280] or MetaCyc_GCNS_3527_MONOMER or MetaCyc_GCNS_1512_MONOMER or MetaCyc_GCNS_1614_MONOMER or MetaCyc_GCNS_1964_MONOMER or MetaCyc_GCNS_2151_MONOMER

2. L-phenylalanine:pyruvate aminotransferase, EC 2.6.1.58
   pyruvate + L-phenylalanine ⇌ keto-phenylpyruvate + L-alanine zwitterion  (intracellular)
   Genes: HBOR_RS07810 [Hbor_16150] or hisC [Hbor_19300] or HBOR_RS10385 [Hbor_21520] or HBOR_RS16960 [Hbor_35280]

Genes: hisC, HBOR_RS07810, HBOR_RS10385, HBOR_RS16960, MetaCyc_GCNS_3527_MONOMER, MetaCyc_GCNS_1512_MONOMER, MetaCyc_GCNS_1614_MONOMER, MetaCyc_GCNS_1964_MONOMER, MetaCyc_GCNS_2151_MONOMER

Subsystem: Tropane, piperidine and pyridine alkaloid biosynthesis